# RNA polymerase - Rhizobium etli CFN 42
KEGG pathway ret03020
Organism: Rhizobium etli CFN 42 (Prokaryotes > Bacteria > Alphaproteobacteria > Rhizobium)
Derived from the reference map by orthology, which does not show that the pathway is active here.
Class: Genetic Information Processing > Transcription

[Genes]
* rpoB (RHE_CH01667): DNA-directed RNA polymerase beta chain protein [K03043; EC 2.7.7.6]
* rpoC (RHE_CH01668): DNA-directed RNA polymerase beta` chain protein [K03046; EC 2.7.7.6]
* rpoA (RHE_CH01699): DNA-directed RNA polymerase alpha chain protein [K03040; EC 2.7.7.6]
* rpoZ (RHE_CH01384): DNA-directed RNA polymerase omega chain protein [K03060; EC 2.7.7.6]
